Terpenoid backbone biosynthesis in Haemophilus haemolyticus M21621
Subsystem of AGORA2 Haemophilus haemolyticus M21621, a genome-scale metabolic model of Haemophilus haemolyticus M21621, version 2.01. It holds 14 reactions and 9 genes.
Reactions are grouped by the subsystem they have in other AGORA2 strains.

reaction | equation | compartment | EC | gene rule | PMID
1-deoxy-D-xylulose 5-phosphate synthase | Glyceraldehyde 3-phosphate + H+ + Pyruvate → CO2 + 1-deoxy-D-xylulose 5-phosphate | cytoplasm | 4.1.3.37 | 1028805.3.1054.peg | -
1-deoxy-D-xylulose reductoisomerase, reversible | 1-deoxy-D-xylulose 5-phosphate + H+ + NADPH ⇌ 2-C-methyl-D-erythritol 4-phosphate + NADP+ | cytoplasm | 1.1.1.267 | GGC_RS08570 | -
2-C-methyl-D-erythritol 4-phosphate cytidylyltransferase | 2-C-methyl-D-erythritol 4-phosphate + CTP + H+ → 4-(cytidine 5-diphospho)-2-C-methyl-D-erythritol + Diphosphate | cytoplasm | 2.7.7.60 | GGC_RS02045 | -
4-(cytidine 5-diphospho)-2-C-methyl-D-erythritol kinase | 4-(cytidine 5-diphospho)-2-C-methyl-D-erythritol + ATP → 2-phospho-4-(cytidine 5-diphospho)-2-C-methyl-D-erythritol + ADP + H+ | cytoplasm | 2.7.1.148 | GGC_RS03725 | -
2-C-methyl-D-erythritol 2,4-cyclodiphosphate synthase | 2-phospho-4-(cytidine 5-diphospho)-2-C-methyl-D-erythritol → 2-C-methyl-D-erythritol 2,4-cyclodiphosphate + CMP | cytoplasm | 4.6.1.12 | GGC_RS02040 | -
2C-methyl-D-erythritol 2,4 cyclodiphosphate dehydratase | 2-C-methyl-D-erythritol 2,4-cyclodiphosphate + NADH → 1-hydroxy-2-methyl-2-(E)-butenyl 4-diphosphate + H2O + NAD+ | cytoplasm | 1.17.7.1 | GGC_RS02585 or GGC_RS05520 | -
1-hydroxy-2-methyl-2-(E)-butenyl 4-diphosphate reductase (dmpp) | 1-hydroxy-2-methyl-2-(E)-butenyl 4-diphosphate + H+ + NADH → Dimethylallyl diphosphate + H2O + NAD+ | cytoplasm | 1.17.1.2 | GGC_RS00315 | -
4-hydroxy-3-methylbut-2-enyl diphosphate reductase (NADP), reversible | 1-hydroxy-2-methyl-2-(E)-butenyl 4-diphosphate + H+ + NADPH ⇌ Dimethylallyl diphosphate + H2O + NADP+ | cytoplasm | 1.17.1.2 | GGC_RS00315 | -
1-hydroxy-2-methyl-2-(E)-butenyl 4-diphosphate reductase (ipdp) | 1-hydroxy-2-methyl-2-(E)-butenyl 4-diphosphate + H+ + NADH → H2O + Isopentenyl diphosphate + NAD+ | cytoplasm | 1.17.1.2 | GGC_RS00315 | -
geranylgeranyltranstransferase | 2-trans,6-trans,10-trans-geranylgeranyl diphosphate(3-) + Isopentenyl diphosphate → all-trans-Pentaprenyl diphosphate + Diphosphate | cytoplasm | 2.5.1.81 | GGC_RS06240 | -
trans-pentaprenyltranstransferase | Isopentenyl diphosphate + all-trans-Pentaprenyl diphosphate → all-trans-Hexaprenyl diphosphate + Diphosphate | cytoplasm | 2.5.1.90 | GGC_RS06240 | -
trans-hexaprenyltranstransferase | all-trans-Hexaprenyl diphosphate + Isopentenyl diphosphate → all-trans-Heptaprenyl diphosphate + Diphosphate | cytoplasm | 2.5.1.30 | GGC_RS06240 | -
all-trans-Heptaprenyltransferase | all-trans-Heptaprenyl diphosphate + Isopentenyl diphosphate → all-trans-Octaprenyl diphosphate + Diphosphate | cytoplasm | 2.5.1.90 | GGC_RS06240 | -
isopentenyl-diphosphateNAD(P)+ oxidoreductase | 1-hydroxy-2-methyl-2-(E)-butenyl 4-diphosphate + H+ + NADPH → H2O + Isopentenyl diphosphate + NADP+ | cytoplasm | 1.17.1.2 | GGC_RS00315 | -